Pentose phosphate pathway in an organism or community that the file does not name
Subsystem of E. coli iJR904 (bioasp/meneco-pp), a genome-scale metabolic model of an organism or community that the file does not name. It holds 7 reactions.
The model file names no subsystems; reactions are grouped by the subsystem or pathway that their identifiers have in BiGG, VMH, KEGG or MetaCyc, so a group may be only a fragment of its pathway.

1. Glucose 6-phosphate dehydrogenase (G6PDH2r), EC 1.1.1.363, 1.1.1.49
   D-Glucose 6-phosphate + NADP+ ⇌ H+ + NADPH + 6-phospho-D-glucono-1,5-lactone  (cytosol)

2. 6-phosphogluconolactonase (PGL), EC 3.1.1.31
   6-phospho-D-glucono-1,5-lactone + H2O → H+ + 6-Phospho-D-gluconate  (cytosol)

3. Phosphogluconate dehydrogenase (GND), EC 1.1.1.351, 1.1.1.44
   6-Phospho-D-gluconate + NADP+ → CO2 + NADPH + ru5p-D  (cytosol)

4. Ribulose 5-phosphate 3-epimerase (RPE), EC 5.1.3.1
   ru5p-D ⇌ xu5p-D  (cytosol)

5. Transketolase (TKT1), EC 2.2.1.1
   Alpha-D-Ribose 5-phosphate + xu5p-D ⇌ Sedoheptulose 7-phosphate + Glyceraldehyde 3-phosphate  (cytosol)

6. Transaldolase (TALA), EC 2.2.1.2
   Glyceraldehyde 3-phosphate + Sedoheptulose 7-phosphate ⇌ D-Fructose 6-phosphate + D-Erythrose 4-phosphate  (cytosol)

7. Transketolase (TKT2), EC 2.2.1.1
   D-Erythrose 4-phosphate + xu5p-D ⇌ D-Fructose 6-phosphate + Glyceraldehyde 3-phosphate  (cytosol)